A KEGG organism pathway
Organism: Melioribacter roseus (Prokaryotes > Bacteria > Ignavibacteriota > Melioribacter) (part 2 of 6)
Projected from a reference pathway through KEGG orthologs, so not all of it need apply to this organism.

[Reaction sequence 11]
3. 2,5-Diaminopyrimidine nucleoside triphosphate <=> 2,5-Diamino-6-(5'-triphosphoryl-3',4'-trihydroxy-2'-oxopentyl)-amino-4-oxopyrimidine (R05048, EC 3.5.4.16). Catalysed by GTP cyclohydrolase IA: MROS_1985.
4. 2,5-Diamino-6-(5'-triphosphoryl-3',4'-trihydroxy-2'-oxopentyl)-amino-4-oxopyrimidine <=> 7,8-Dihydroneopterin 3'-triphosphate. 7,8-Dihydroneopterin 3'-triphosphate + H2O <=> 2,5-Diamino-6-(5'-triphosphoryl-3',4'-trihydroxy-2'-oxopentyl)-amino-4-oxopyrimidine (R04639, EC 3.5.4.16). Catalysed by GTP cyclohydrolase IA: MROS_1985.
5. 7,8-Dihydroneopterin 3'-triphosphate <=> 6-Carboxy-5,6,7,8-tetrahydropterin. 7,8-Dihydroneopterin 3'-triphosphate + H2O <=> 6-Carboxy-5,6,7,8-tetrahydropterin + Acetaldehyde + Triphosphate (R09959, EC 4.1.2.50). Catalysed by 6-pyruvoyltetrahydropterin/6-carboxytetrahydropterin synthase: MROS_0553, MROS_1984.
6. 6-Carboxy-5,6,7,8-tetrahydropterin <=> 7-Carboxy-7-carbaguanine. 6-Carboxy-5,6,7,8-tetrahydropterin <=> 7-Carboxy-7-carbaguanine + Ammonia (R10002, EC 4.3.99.3). Catalysed by 7-carboxy-7-deazaguanine synthase: MROS_0552.
7. 7-Carboxy-7-carbaguanine <=> 7-Cyano-7-carbaguanine. 2 ATP + Ammonia + 7-Carboxy-7-carbaguanine <=> 2 AMP + 2 Diphosphate + 7-Cyano-7-carbaguanine (R09978, EC 6.3.4.20). Catalysed by 7-cyano-7-deazaguanine synthase: MROS_1550.
8. 7-Cyano-7-carbaguanine <=> 7-Aminomethyl-7-carbaguanine. 7-Aminomethyl-7-carbaguanine + 2 NADP+ <=> 7-Cyano-7-carbaguanine + 2 NADPH + 2 H+ (R07605, EC 1.7.1.13). Catalysed by 7-cyano-7-deazaguanine reductase: MROS_1547.

[Reaction sequence 12]
1. Chorismate <=> Anthranilate. Chorismate + Ammonia <=> Anthranilate + Pyruvate + H2O (R00985, EC 4.1.3.27). Catalysed by anthranilate synthase component I: MROS_2780; anthranilate synthase component II: MROS_2781. Alternatively: Chorismate + L-Glutamine <=> Anthranilate + Pyruvate + L-Glutamate (R00986, EC 4.1.3.27). Catalysed by anthranilate synthase component I: MROS_2780; anthranilate synthase component II: MROS_2781.
2. Anthranilate <=> N-(5-Phospho-D-ribosyl)anthranilate. N-(5-Phospho-D-ribosyl)anthranilate + Diphosphate <=> Anthranilate + 5-Phospho-alpha-D-ribose 1-diphosphate (R01073, EC 2.4.2.18). Catalysed by anthranilate phosphoribosyltransferase: MROS_2782.
3. N-(5-Phospho-D-ribosyl)anthranilate <=> 1-(2-Carboxyphenylamino)-1-deoxy-D-ribulose 5-phosphate (R03509, EC 5.3.1.24). Catalysed by phosphoribosylanthranilate isomerase: MROS_1437, MROS_2784.
4. 1-(2-Carboxyphenylamino)-1-deoxy-D-ribulose 5-phosphate <=> Indoleglycerol phosphate. 1-(2-Carboxyphenylamino)-1-deoxy-D-ribulose 5-phosphate <=> Indoleglycerol phosphate + CO2 + H2O (R03508, EC 4.1.1.48). Catalysed by indole-3-glycerol phosphate synthase: MROS_2783.
5. Indoleglycerol phosphate <=> L-Tryptophan. L-Serine + Indoleglycerol phosphate <=> L-Tryptophan + D-Glyceraldehyde 3-phosphate + H2O (R02722, EC 4.2.1.20). Catalysed by tryptophan synthase alpha chain: MROS_2786; tryptophan synthase beta chain: MROS_2785; tryptophan synthase beta chain: MROS_0534.

[Reaction sequence 13]
1. L-Aspartate <=> 4-Phospho-L-aspartate. ATP + L-Aspartate <=> ADP + 4-Phospho-L-aspartate (R00480, EC 2.7.2.4). Catalysed by aspartate kinase: MROS_1132; bifunctional aspartokinase / homoserine dehydrogenase 1: MROS_1524.
2. 4-Phospho-L-aspartate <=> L-Aspartate 4-semialdehyde. L-Aspartate 4-semialdehyde + Orthophosphate + NADP+ <=> 4-Phospho-L-aspartate + NADPH + H+ (R02291, EC 1.2.1.11). Catalysed by aspartate-semialdehyde dehydrogenase: MROS_1133.
3. L-Aspartate 4-semialdehyde <=> L-Homoserine. L-Homoserine + NAD+ <=> L-Aspartate 4-semialdehyde + NADH + H+ (R01773, EC 1.1.1.3). Catalysed by homoserine dehydrogenase: MROS_0241; bifunctional aspartokinase / homoserine dehydrogenase 1: MROS_1524. Alternatively: L-Homoserine + NADP+ <=> L-Aspartate 4-semialdehyde + NADPH + H+ (R01775, EC 1.1.1.3). Catalysed by homoserine dehydrogenase: MROS_0241; bifunctional aspartokinase / homoserine dehydrogenase 1: MROS_1524.
4. L-Homoserine <=> O-Phospho-L-homoserine. ATP + L-Homoserine <=> ADP + O-Phospho-L-homoserine (R01771, EC 2.7.1.39). Catalysed by homoserine kinase: MROS_1134.
5. O-Phospho-L-homoserine <=> L-Threonine. O-Phospho-L-homoserine + H2O <=> L-Threonine + Orthophosphate (R01466, EC 4.2.3.1). Catalysed by threonine synthase: MROS_1135.

[Reaction sequence 14 (genes listed for only part of it)]
1. Geranylgeranyl diphosphate <=> Prephytoene diphosphate. 2 Geranylgeranyl diphosphate <=> Diphosphate + Prephytoene diphosphate (R02065, EC 2.5.1.32). Catalysed by 15-cis-phytoene synthase: MROS_1398, MROS_2828.
2. Prephytoene diphosphate <=> 15-cis-Phytoene. Prephytoene diphosphate <=> Diphosphate + 15-cis-Phytoene (R04218, EC 2.5.1.32). Catalysed by 15-cis-phytoene synthase: MROS_1398, MROS_2828.
3. 15-cis-Phytoene <=> 15,9'-dicis-Phytofluene. Reaction R09653. No gene is listed for this step.
4. 15,9'-dicis-Phytofluene <=> 9,15,9'-tricis-zeta-Carotene. Reaction R09654. No gene is listed for this step.
5. 9,15,9'-tricis-zeta-Carotene <=> 9,9'-dicis-zeta-Carotene. Reaction R09655. No gene is listed for this step.
6. 9,9'-dicis-zeta-Carotene <=> 7,9,9'-tricis-Neurosporene. Reaction R09656. No gene is listed for this step.
7. 7,9,9'-tricis-Neurosporene <=> 7,9,7',9'-tetracis-Lycopene. Reaction R09658. No gene is listed for this step.
8. 7,9,7',9'-tetracis-Lycopene <=> Lycopene. Reaction R07512. No gene is listed for this step.
9. From the product of step 2: 15-cis-Phytoene <=> all-trans-Phytofluene. 15-cis-Phytoene + Acceptor <=> all-trans-Phytofluene + Reduced acceptor (R09692, EC 1.3.99.28, 1.3.99.29, 1.3.99.31). Catalysed by phytoene desaturase: MROS_1403.
10. all-trans-Phytofluene <=> all-trans-zeta-Carotene. all-trans-Phytofluene + Acceptor <=> all-trans-zeta-Carotene + Reduced acceptor (R04787, EC 1.3.99.28, 1.3.99.29, 1.3.99.31). Catalysed by phytoene desaturase: MROS_1403.
11. all-trans-zeta-Carotene <=> all-trans-Neurosporene. all-trans-zeta-Carotene + Reduced acceptor + Oxygen <=> all-trans-Neurosporene + 2 H2O + Acceptor (R04798, EC 1.3.99.26, 1.3.99.28, 1.3.99.31). Catalysed by phytoene desaturase: MROS_1403.
12. all-trans-Neurosporene <=> Lycopene. all-trans-Neurosporene + Reduced acceptor + Oxygen <=> Lycopene + Acceptor + 2 H2O (R04800, EC 1.3.99.26, 1.3.99.31). Catalysed by phytoene desaturase: MROS_1403.

[Reaction sequence 15]
1. IMP <=> Xanthosine 5'-phosphate. IMP + NAD+ + H2O <=> Xanthosine 5'-phosphate + NADH + H+ (R01130, EC 1.1.1.205). Catalysed by IMP dehydrogenase: MROS_2439.
2. Xanthosine 5'-phosphate <=> GMP. ATP + Xanthosine 5'-phosphate + Ammonia <=> AMP + Diphosphate + GMP (R01230, EC 6.3.5.2). Catalysed by GMP synthase (glutamine-hydrolysing): MROS_2293, MROS_2399. Alternatively: ATP + Xanthosine 5'-phosphate + L-Glutamine + H2O <=> AMP + Diphosphate + GMP + L-Glutamate (R01231, EC 6.3.5.2). Catalysed by GMP synthase (glutamine-hydrolysing): MROS_2293, MROS_2399.
3. GMP <=> GDP. ATP + GMP <=> ADP + GDP (R00332, EC 2.7.4.8). Catalysed by guanylate kinase: MROS_1695.
4. GDP <=> GTP. ATP + GDP <=> ADP + GTP (R00330, EC 2.7.4.6). Catalysed by nucleoside-diphosphate kinase: MROS_2714.

[Reaction sequence 16]
1. UMP <=> UDP. ATP + UMP <=> ADP + UDP (R00158, EC 2.7.4.22). Catalysed by uridylate kinase: MROS_1688.
2. UDP <=> UTP. ATP + UDP <=> ADP + UTP (R00156, EC 2.7.4.6). Catalysed by nucleoside-diphosphate kinase: MROS_2714.
3. UTP <=> CTP. ATP + UTP + Ammonia <=> ADP + Orthophosphate + CTP (R00571, EC 6.3.4.2). Catalysed by CTP synthase: MROS_2824. Alternatively: ATP + UTP + L-Glutamine + H2O <=> ADP + Orthophosphate + CTP + L-Glutamate (R00573, EC 6.3.4.2). Catalysed by CTP synthase: MROS_2824.
4. CTP <=> CDP. ATP + CDP <=> ADP + CTP (R00570, EC 2.7.4.6). Catalysed by nucleoside-diphosphate kinase: MROS_2714.

[Reaction sequence 17]
1. Sedoheptulose 7-phosphate <=> D-glycero-beta-D-manno-Heptose 7-phosphate (R05645, EC 5.3.1.28). Catalysed by D-sedoheptulose 7-phosphate isomerase: MROS_1442.
2. D-glycero-beta-D-manno-Heptose 7-phosphate <=> D-glycero-beta-D-manno-Heptose 1,7-bisphosphate. ATP + D-glycero-beta-D-manno-Heptose 7-phosphate <=> ADP + D-glycero-beta-D-manno-Heptose 1,7-bisphosphate (R05646, EC 2.7.1.167). Catalysed by D-glycero-beta-D-manno-heptose-7-phosphate kinase: MROS_1876.
3. D-glycero-beta-D-manno-Heptose 1,7-bisphosphate <=> D-glycero-beta-D-manno-Heptose 1-phosphate. D-glycero-beta-D-manno-Heptose 1,7-bisphosphate + H2O <=> D-glycero-beta-D-manno-Heptose 1-phosphate + Orthophosphate (R05647, EC 3.1.3.82). Catalysed by D-glycero-D-manno-heptose 1,7-bisphosphate phosphatase: MROS_0052.
4. D-glycero-beta-D-manno-Heptose 1-phosphate <=> ADP-D-glycero-beta-D-manno-heptose. ATP + D-glycero-beta-D-manno-Heptose 1-phosphate <=> Diphosphate + ADP-D-glycero-beta-D-manno-heptose (R05644, EC 2.7.7.70). Catalysed by D-glycero-beta-D-manno-heptose 1-phosphate adenylyltransferase: MROS_1875.
5. ADP-D-glycero-beta-D-manno-heptose <=> ADP-L-glycero-beta-D-manno-heptose (R05176, EC 5.1.3.20). Catalysed by ADP-L-glycero-D-manno-heptose 6-epimerase: MROS_1676.

[Reaction sequence 18]
1. L-Aspartate <=> Iminoaspartate. L-Aspartate + Oxygen <=> Iminoaspartate + Hydrogen peroxide (R00481, EC 1.4.3.16). Catalysed by L-aspartate oxidase: MROS_0952.
2. Iminoaspartate <=> Quinolinate. Quinolinate + 2 H2O + Orthophosphate <=> Iminoaspartate + Glycerone phosphate (R04292, EC 2.5.1.72). Catalysed by quinolinate synthase: MROS_0954.
3. Quinolinate <=> Nicotinate D-ribonucleotide. Nicotinate D-ribonucleotide + Diphosphate + CO2 <=> Quinolinate + 5-Phospho-alpha-D-ribose 1-diphosphate (R03348, EC 2.4.2.19). Catalysed by nicotinate-nucleotide pyrophosphorylase (carboxylating): MROS_0953.
4. Nicotinate D-ribonucleotide <=> Deamino-NAD+. ATP + Nicotinate D-ribonucleotide <=> Diphosphate + Deamino-NAD+ (R03005, EC 2.7.7.18). Catalysed by nicotinate-nucleotide adenylyltransferase: MROS_2446.
5. Deamino-NAD+ <=> NAD+. ATP + Deamino-NAD+ + L-Glutamine + H2O <=> AMP + Diphosphate + NAD+ + L-Glutamate (R00257, EC 6.3.5.1). Catalysed by NAD+ synthase (glutamine-hydrolysing): MROS_1975.

[Reaction sequence 19]
1. Pantothenate <=> D-4'-Phosphopantothenate. ATP + Pantothenate <=> ADP + D-4'-Phosphopantothenate (R03018, EC 2.7.1.33). Catalysed by type III pantothenate kinase: MROS_1797.
2. D-4'-Phosphopantothenate <=> (R)-4'-Phosphopantothenoyl-L-cysteine. CTP + D-4'-Phosphopantothenate + L-Cysteine <=> CMP + Diphosphate + (R)-4'-Phosphopantothenoyl-L-cysteine (R04231, EC 6.3.2.5). Catalysed by phosphopantothenoylcysteine decarboxylase / phosphopantothenate---cysteine ligase: MROS_1796.
3. (R)-4'-Phosphopantothenoyl-L-cysteine <=> Pantetheine 4'-phosphate. (R)-4'-Phosphopantothenoyl-L-cysteine <=> Pantetheine 4'-phosphate + CO2 (R03269, EC 4.1.1.36). Catalysed by phosphopantothenoylcysteine decarboxylase / phosphopantothenate---cysteine ligase: MROS_1796.
4. Pantetheine 4'-phosphate <=> Dephospho-CoA. ATP + Pantetheine 4'-phosphate <=> Diphosphate + Dephospho-CoA (R03035, EC 2.7.7.3). Catalysed by pantetheine-phosphate adenylyltransferase: MROS_1464.
5. Dephospho-CoA <=> CoA. ATP + Dephospho-CoA <=> ADP + CoA (R00130, EC 2.7.1.24). Catalysed by dephospho-CoA kinase: MROS_0062.

[Reaction sequence 20]
1. L-Methionine <=> S-Adenosyl-L-methionine. Orthophosphate + Diphosphate + S-Adenosyl-L-methionine <=> ATP + L-Methionine + H2O (R00177, EC 2.5.1.6). Catalysed by S-adenosylmethionine synthetase: MROS_1377.
2. S-Adenosyl-L-methionine <=> S-Adenosyl-L-homocysteine. S-Adenosyl-L-methionine + DNA cytosine <=> S-Adenosyl-L-homocysteine + 5-Methylcytosine in DNA (R04858, EC 2.1.1.37). Catalysed by DNA (cytosine-5)-methyltransferase 1: MROS_0937.
3. S-Adenosyl-L-homocysteine <=> L-Homocysteine. S-Adenosyl-L-homocysteine + H2O <=> Adenosine + L-Homocysteine (R00192, EC 3.13.2.1). Catalysed by adenosylhomocysteinase: MROS_1378.
4. L-Serine + L-Homocysteine <=> L-Cystathionine. L-Serine + L-Homocysteine <=> L-Cystathionine + H2O (R01290, EC 4.2.1.22). Catalysed by cystathionine beta-synthase: MROS_2424.

[Reaction sequence 21]
1. IMP <=> N6-(1,2-Dicarboxyethyl)-AMP. GTP + IMP + L-Aspartate <=> GDP + Orthophosphate + N6-(1,2-Dicarboxyethyl)-AMP (R01135, EC 6.3.4.4). Catalysed by adenylosuccinate synthase: MROS_1853.
2. N6-(1,2-Dicarboxyethyl)-AMP <=> AMP. N6-(1,2-Dicarboxyethyl)-AMP <=> Fumarate + AMP (R01083, EC 4.3.2.2). Catalysed by adenylosuccinate lyase: MROS_2695.
3. AMP <=> ADP. ATP + AMP <=> 2 ADP (R00127, EC 2.7.4.3). Catalysed by adenylate kinase: MROS_0007.
4. ADP <=> ATP. ATP + NDP <=> ADP + Nucleoside triphosphate (R00331, EC 2.7.4.6). Catalysed by nucleoside-diphosphate kinase: MROS_2714.

[Reaction sequence 22]
1. D-Ribulose 5-phosphate <=> D-Arabinose 5-phosphate. D-Arabinose 5-phosphate <=> D-Ribulose 5-phosphate (R01530, EC 5.3.1.13). Catalysed by arabinose-5-phosphate isomerase: MROS_0381.
2. D-Arabinose 5-phosphate <=> 3-Deoxy-D-manno-octulosonate 8-phosphate. 3-Deoxy-D-manno-octulosonate 8-phosphate + Orthophosphate <=> Phosphoenolpyruvate + D-Arabinose 5-phosphate + H2O (R03254, EC 2.5.1.55). Catalysed by 2-dehydro-3-deoxyphosphooctonate aldolase (KDO 8-P synthase): MROS_0384.
3. 3-Deoxy-D-manno-octulosonate 8-phosphate <=> 3-Deoxy-D-manno-octulosonate. 3-Deoxy-D-manno-octulosonate 8-phosphate + H2O <=> 3-Deoxy-D-manno-octulosonate + Orthophosphate (R03350, EC 3.1.3.45). Catalysed by 3-deoxy-D-manno-octulosonate 8-phosphate phosphatase (KDO 8-P phosphatase): MROS_0383, MROS_1488.
4. 3-Deoxy-D-manno-octulosonate <=> CMP-3-deoxy-D-manno-octulosonate. CTP + 3-Deoxy-D-manno-octulosonate <=> Diphosphate + CMP-3-deoxy-D-manno-octulosonate (R03351, EC 2.7.7.38). Catalysed by 3-deoxy-manno-octulosonate cytidylyltransferase (CMP-KDO synthetase): MROS_0388.

[Reaction sequence 23]
1. Glycine + Lipoylprotein <=> [Protein]-S8-aminomethyldihydrolipoyllysine + CO2 (R03425, EC 1.4.4.2). Catalysed by glycine cleavage system P protein (glycine dehydrogenase): MROS_2458.
2. [Protein]-S8-aminomethyldihydrolipoyllysine + Tetrahydrofolate <=> Dihydrolipoylprotein + 5,10-Methylenetetrahydrofolate + Ammonia (R04125, EC 2.1.2.10). Catalysed by glycine cleavage system T protein (aminomethyltransferase): MROS_1727.
3. Dihydrolipoylprotein <=> Lipoylprotein. Dihydrolipoylprotein + NAD+ <=> Lipoylprotein + NADH + H+ (R03815, EC 1.8.1.4). Catalysed by dihydrolipoyl dehydrogenase: MROS_0857.
4. From the substrate of step 2: Glycine + Tetrahydrofolate <=> Ammonia + 5,10-Methylenetetrahydrofolate. Glycine + Tetrahydrofolate + NAD+ <=> 5,10-Methylenetetrahydrofolate + Ammonia + CO2 + NADH + H+ (R01221, EC 1.4.1.27). Catalysed by glycine cleavage system P protein (glycine dehydrogenase): MROS_2458; dihydrolipoyl dehydrogenase: MROS_0857; glycine cleavage system T protein (aminomethyltransferase): MROS_1727; glycine cleavage system H protein: MROS_2292.

[Reaction sequence 24]
1. D-Galactose <=> alpha-D-Galactose (R10619, EC 5.1.3.3). Catalysed by aldose 1-epimerase: MROS_0032, MROS_0959, MROS_2843.
2. alpha-D-Galactose <=> alpha-D-Galactose 1-phosphate. ATP + alpha-D-Galactose <=> ADP + alpha-D-Galactose 1-phosphate (R01092, EC 2.7.1.6). Catalysed by galactokinase: MROS_0468, MROS_1322.
3. alpha-D-Galactose 1-phosphate + UDP-glucose <=> UDP-alpha-D-galactose + D-Glucose 1-phosphate. UDP-glucose + alpha-D-Galactose 1-phosphate <=> D-Glucose 1-phosphate + UDP-alpha-D-galactose (R00955, EC 2.7.7.12). Catalysed by UDPglucose--hexose-1-phosphate uridylyltransferase: MROS_0467.
4. UDP-alpha-D-galactose <=> UDP-glucose. UDP-glucose <=> UDP-alpha-D-galactose (R00291, EC 5.1.3.2). Catalysed by UDP-glucose 4-epimerase: MROS_0364, MROS_1152.

[Reaction sequence 25]
1. 3-Methyl-2-oxobutanoic acid + Acetyl-CoA <=> alpha-Isopropylmalate. alpha-Isopropylmalate + CoA <=> Acetyl-CoA + 3-Methyl-2-oxobutanoic acid + H2O (R01213, EC 2.3.3.13). Catalysed by 2-isopropylmalate synthase: MROS_0232, MROS_0235.
2. alpha-Isopropylmalate => (2R,3S)-3-Isopropylmalate. alpha-Isopropylmalate <=> 2-Isopropylmaleate + H2O (R03968, EC 4.2.1.33). Catalysed by 3-isopropylmalate/(R)-2-methylmalate dehydratase large subunit: MROS_0234; 3-isopropylmalate/(R)-2-methylmalate dehydratase small subunit: MROS_0233. Then: (2R,3S)-3-Isopropylmalate <=> 2-Isopropylmaleate + H2O (R04001, EC 4.2.1.33). Catalysed by 3-isopropylmalate/(R)-2-methylmalate dehydratase large subunit: MROS_0234; 3-isopropylmalate/(R)-2-methylmalate dehydratase small subunit: MROS_0233.
3. (2R,3S)-3-Isopropylmalate <=> 4-Methyl-2-oxopentanoate. (2R,3S)-3-Isopropylmalate + NAD+ <=> (2S)-2-Isopropyl-3-oxosuccinate + NADH + H+ (R04426, EC 1.1.1.85). Catalysed by 3-isopropylmalate dehydrogenase: MROS_0236. Then: 4-Methyl-2-oxopentanoate + CO2 <=> (2S)-2-Isopropyl-3-oxosuccinate (R01652). Non-enzymatic.

[Reaction sequence 26 (genes listed for only part of it)]
1. Acetyl-CoA <=> Malonyl-CoA. ATP + Acetyl-CoA + HCO3- <=> ADP + Orthophosphate + Malonyl-CoA (R00742, EC 6.4.1.2). Catalysed by acetyl-CoA carboxylase, biotin carboxylase subunit: MROS_2291; acetyl-CoA carboxylase carboxyl transferase subunit alpha: MROS_0294; acetyl-CoA carboxylase carboxyl transferase subunit beta: MROS_2414; acetyl-CoA carboxylase biotin carboxyl carrier protein: MROS_2290.
2. Malonyl-CoA <=> Malonyl-[acyl-carrier protein]. Malonyl-CoA + Acyl-carrier protein <=> CoA + Malonyl-[acyl-carrier protein] (R01626, EC 2.3.1.39). Catalysed by [acyl-carrier-protein] S-malonyltransferase: MROS_2452.
3. From the substrate of step 1: Acetyl-CoA <=> Acetyl-[acyl-carrier protein]. Reaction R01624. No gene is listed for this step.
4. Acetyl-[acyl-carrier protein] + Malonyl-[acyl-carrier protein] <=> Acetoacetyl-[acp]. Reaction R04355 (MROS_2456), as in step 1 of reaction sequence 1.
- Alternative to steps 3-4: Acetyl-CoA + Malonyl-[acyl-carrier protein] <=> Acetoacetyl-[acp]. Acetyl-CoA + Malonyl-[acyl-carrier protein] <=> Acetoacetyl-[acp] + CoA + CO2 (R10707, EC 2.3.1.180). Catalysed by 3-oxoacyl-[acyl-carrier-protein] synthase III: MROS_2451.

[Reaction sequence 27]
1. Pyruvate + Thiamin diphosphate => 2-(alpha-Hydroxyethyl)thiamine diphosphate. Pyruvate + Thiamin diphosphate <=> 2-(alpha-Hydroxyethyl)thiamine diphosphate + CO2 (R00014, EC 1.2.4.1, 2.2.1.6). Catalysed by pyruvate dehydrogenase E1 component: MROS_0859; acetolactate synthase I/II/III large subunit: MROS_0239; acetolactate synthase I/III small subunit: MROS_0238.
2. 2-(alpha-Hydroxyethyl)thiamine diphosphate + Enzyme N6-(lipoyl)lysine <=> [Dihydrolipoyllysine-residue acetyltransferase] S-acetyldihydrolipoyllysine + Thiamin diphosphate (R03270, EC 1.2.4.1). Catalysed by pyruvate dehydrogenase E1 component: MROS_0859.
3. [Dihydrolipoyllysine-residue acetyltransferase] S-acetyldihydrolipoyllysine => Acetyl-CoA + Enzyme N6-(dihydrolipoyl)lysine. Acetyl-CoA + Enzyme N6-(dihydrolipoyl)lysine <=> CoA + [Dihydrolipoyllysine-residue acetyltransferase] S-acetyldihydrolipoyllysine (R02569, EC 2.3.1.12). Catalysed by pyruvate dehydrogenase E2 component (dihydrolipoyllysine-residue acetyltransferase): MROS_0858, MROS_2259.
- Alternative to steps 1-3: Pyruvate <=> Acetyl-CoA. Pyruvate + CoA + NAD+ <=> Acetyl-CoA + CO2 + NADH + H+ (R00209, EC 1.2.1.104). Catalysed by pyruvate dehydrogenase E1 component: MROS_0859; dihydrolipoyl dehydrogenase: MROS_0857; pyruvate dehydrogenase E2 component (dihydrolipoyllysine-residue acetyltransferase): MROS_0858, MROS_2259. Alternatively: 2 Reduced ferredoxin + Acetyl-CoA + CO2 + 2 H+ <=> 2 Oxidized ferredoxin + Pyruvate + CoA (R01196, EC 1.2.7.1, 1.2.7.11). Catalysed by 2-oxoglutarate/2-oxoacid ferredoxin oxidoreductase subunit alpha: MROS_1977, MROS_2262; 2-oxoglutarate/2-oxoacid ferredoxin oxidoreductase subunit beta: MROS_1978, MROS_2263; pyruvate-ferredoxin/flavodoxin oxidoreductase: MROS_2663. Alternatively: Pyruvate + CoA + Oxidized flavodoxin <=> Acetyl-CoA + CO2 + Reduced flavodoxin (R10866, EC 1.2.8.1). Catalysed by pyruvate-ferredoxin/flavodoxin oxidoreductase: MROS_2663.
4. Enzyme N6-(dihydrolipoyl)lysine <=> Enzyme N6-(lipoyl)lysine. Reaction R07618 (MROS_0857), as in step 6 of reaction sequence 2.

[Reaction sequence 28]
1. D-Glucose 1-phosphate <=> dTDP-glucose. dTTP + D-Glucose 1-phosphate <=> Diphosphate + dTDP-glucose (R02328, EC 2.7.7.24). Catalysed by glucose-1-phosphate thymidylyltransferase: MROS_0841, MROS_1376.
2. dTDP-glucose <=> dTDP-4-oxo-6-deoxy-D-glucose. dTDP-glucose <=> dTDP-4-oxo-6-deoxy-D-glucose + H2O (R06513, EC 4.2.1.46). Catalysed by dTDP-glucose 4,6-dehydratase: MROS_0307, MROS_2698.
3. dTDP-4-oxo-6-deoxy-D-glucose <=> dTDP-4-dehydro-beta-L-rhamnose (R06514, EC 5.1.3.13). Catalysed by dTDP-4-dehydrorhamnose 3,5-epimerase: MROS_0365.
4. dTDP-4-dehydro-beta-L-rhamnose <=> dTDP-L-rhamnose. dTDP-L-rhamnose + NADP+ <=> dTDP-4-dehydro-beta-L-rhamnose + NADPH + H+ (R02777, EC 1.1.1.133). Catalysed by dTDP-4-dehydrorhamnose reductase: MROS_0376, MROS_1701, MROS_2180.

[Reaction sequence 29]
1. Octanoyl-[acp] <=> [Lipoyl-carrier protein E2]-N6-octanoyl-L-lysine. Octanoyl-[acp] + Lipoyl-carrier protein E2 <=> [Lipoyl-carrier protein E2]-N6-octanoyl-L-lysine + Acyl-carrier protein (R12427, EC 2.3.1.181). Catalysed by lipoyl(octanoyl) transferase: MROS_2257.
2. [Lipoyl-carrier protein E2]-N6-octanoyl-L-lysine <=> Enzyme N6-(dihydrolipoyl)lysine. [Lipoyl-carrier protein E2]-N6-octanoyl-L-lysine + [Fe-S] cluster scaffold protein carrying a [4Fe-4S]2+ cluster + 2 S-Adenosyl-L-methionine + 2 Reduced [2Fe-2S] ferredoxin + 8 H+ <=> Enzyme N6-(dihydrolipoyl)lysine + [Fe-S] cluster scaffold protein + 2 Hydrogen sulfide + 4 Fe2+ + 2 L-Methionine + 2 5'-Deoxyadenosine + 2 Oxidized [2Fe-2S] ferredoxin (R12423, EC 2.8.1.8). Catalysed by lipoyl synthase: MROS_2260.
3. From the substrate of step 1: Octanoyl-[acp] <=> [Glycine cleavage system H]-N6-octanoyl-L-lysine. Octanoyl-[acp] + Glycine cleavage system H <=> [Glycine cleavage system H]-N6-octanoyl-L-lysine + Acyl-carrier protein (R12428, EC 2.3.1.181). Catalysed by lipoyl(octanoyl) transferase: MROS_2257; lipoyl(octanoyl) transferase: MROS_1878.
4. [Glycine cleavage system H]-N6-octanoyl-L-lysine <=> Dihydrolipoylprotein. [Glycine cleavage system H]-N6-octanoyl-L-lysine + [Fe-S] cluster scaffold protein carrying a [4Fe-4S]2+ cluster + 2 S-Adenosyl-L-methionine + 2 Reduced [2Fe-2S] ferredoxin + 8 H+ <=> Dihydrolipoylprotein + [Fe-S] cluster scaffold protein + 2 Hydrogen sulfide + 4 Fe2+ + 2 L-Methionine + 2 5'-Deoxyadenosine + 2 Oxidized [2Fe-2S] ferredoxin (R12424, EC 2.8.1.8). Catalysed by lipoyl synthase: MROS_2260.

[Reaction sequence 30]
1. L-Ornithine <=> L-Glutamate 5-semialdehyde. L-Ornithine + 2-Oxoglutarate <=> L-Glutamate 5-semialdehyde + L-Glutamate (R00667, EC 2.6.1.13). Catalysed by ornithine--oxo-acid transaminase: MROS_1660.
2. L-Glutamate 5-semialdehyde <=> (S)-1-Pyrroline-5-carboxylate. L-Glutamate 5-semialdehyde <=> (S)-1-Pyrroline-5-carboxylate + H2O (R03314). Non-enzymatic.
3. (S)-1-Pyrroline-5-carboxylate <=> L-Proline. L-Proline + NAD+ <=> (S)-1-Pyrroline-5-carboxylate + NADH + H+ (R01248, EC 1.5.1.2). Catalysed by pyrroline-5-carboxylate reductase: MROS_0231. Alternatively: L-Proline + NADP+ <=> (S)-1-Pyrroline-5-carboxylate + NADPH + H+ (R01251, EC 1.5.1.2). Catalysed by pyrroline-5-carboxylate reductase: MROS_0231.
4. L-Proline <=> (S)-1-Pyrroline-5-carboxylate. L-Proline + Quinone <=> (S)-1-Pyrroline-5-carboxylate + Hydroquinone (R01253, EC 1.5.5.2). Catalysed by proline dehydrogenase: MROS_0061.

[Reaction sequence 31]
1. Dimethylallyl diphosphate + Isopentenyl diphosphate <=> Geranyl diphosphate. Dimethylallyl diphosphate + Isopentenyl diphosphate <=> Diphosphate + Geranyl diphosphate (R01658, EC 2.5.1.1). Catalysed by geranylgeranyl diphosphate synthase, type II: MROS_2581.
2. Geranyl diphosphate + Isopentenyl diphosphate <=> trans,trans-Farnesyl diphosphate. Geranyl diphosphate + Isopentenyl diphosphate <=> Diphosphate + trans,trans-Farnesyl diphosphate (R02003, EC 2.5.1.10). Catalysed by geranylgeranyl diphosphate synthase, type II: MROS_2581.
3. trans,trans-Farnesyl diphosphate + Isopentenyl diphosphate <=> Geranylgeranyl diphosphate. trans,trans-Farnesyl diphosphate + Isopentenyl diphosphate <=> Diphosphate + Geranylgeranyl diphosphate (R02061, EC 2.5.1.29). Catalysed by geranylgeranyl diphosphate synthase, type II: MROS_2581.

[Reaction sequence 32]
1. L-Glutamate <=> L-Glutamyl 5-phosphate. ATP + L-Glutamate <=> ADP + L-Glutamyl 5-phosphate (R00239, EC 2.7.2.11). Catalysed by glutamate 5-kinase: MROS_1282.
2. L-Glutamyl 5-phosphate <=> L-Glutamate 5-semialdehyde. L-Glutamate 5-semialdehyde + Orthophosphate + NADP+ <=> L-Glutamyl 5-phosphate + NADPH + H+ (R03313, EC 1.2.1.41). Catalysed by glutamate-5-semialdehyde dehydrogenase: MROS_1281.
3. L-Glutamate 5-semialdehyde <=> (S)-1-Pyrroline-5-carboxylate. L-Glutamate 5-semialdehyde <=> (S)-1-Pyrroline-5-carboxylate + H2O (R03314). Non-enzymatic.
4. (S)-1-Pyrroline-5-carboxylate <=> L-Proline. Reaction R01251 (MROS_0231), as in step 3 of reaction sequence 30.

[Reaction sequence 33]
1. Phosphatidate <=> CDP-diacylglycerol. CTP + Phosphatidate <=> Diphosphate + CDP-diacylglycerol (R01799, EC 2.7.7.41). Catalysed by phosphatidate cytidylyltransferase: MROS_1632.
2. CDP-diacylglycerol <=> Phosphatidylserine. CDP-diacylglycerol + L-Serine <=> CMP + Phosphatidylserine (R01800, EC 2.7.8.8). Catalysed by CDP-diacylglycerol---serine O-phosphatidyltransferase: MROS_2708.
3. Phosphatidylserine <=> Phosphatidylethanolamine. Phosphatidylserine <=> Phosphatidylethanolamine + CO2 (R02055, EC 4.1.1.65). Catalysed by phosphatidylserine decarboxylase: MROS_2707.

[Reaction sequence 34]
1. Carbamoyl phosphate + L-Ornithine <=> L-Citrulline. Carbamoyl phosphate + L-Ornithine <=> Orthophosphate + L-Citrulline (R01398, EC 2.1.3.3). Catalysed by ornithine carbamoyltransferase: MROS_0150.
2. L-Citrulline + L-Aspartate <=> N-(L-Arginino)succinate. ATP + L-Citrulline + L-Aspartate <=> AMP + Diphosphate + N-(L-Arginino)succinate (R01954, EC 6.3.4.5). Catalysed by argininosuccinate synthase: MROS_0917.
3. N-(L-Arginino)succinate <=> L-Arginine + Fumarate. N-(L-Arginino)succinate <=> Fumarate + L-Arginine (R01086, EC 4.3.2.1). Catalysed by argininosuccinate lyase: MROS_0916.

[Reaction sequence 35]
1. D-Fructose 6-phosphate <=> D-Mannose 6-phosphate. D-Mannose 6-phosphate <=> D-Fructose 6-phosphate (R00772, EC 5.3.1.8). Catalysed by glucose/mannose-6-phosphate isomerase: MROS_2578.
2. D-Mannose 6-phosphate <=> D-Mannose 1-phosphate (R01818, EC 5.4.2.8). Catalysed by phosphomannomutase: MROS_1435, MROS_2254.
3. D-Mannose 1-phosphate <=> GDP-mannose. GTP + D-Mannose 1-phosphate <=> Diphosphate + GDP-mannose (R00885, EC 2.7.7.13). Catalysed by mannose-1-phosphate guanylyltransferase: MROS_0017.

[Reaction sequence 36]
1. L-Serine <=> O-Acetyl-L-serine. L-Serine + Acetyl-CoA <=> O-Acetyl-L-serine + CoA (R00586, EC 2.3.1.30). Catalysed by serine O-acetyltransferase: MROS_1343.
2. O-Acetyl-L-serine + Hydrogen sulfide <=> L-Cysteine. O-Acetyl-L-serine + Hydrogen sulfide <=> L-Cysteine + Acetate (R00897, EC 2.5.1.47). Catalysed by cysteine synthase: MROS_0869, MROS_1342.

[Reaction sequence 37]
1. Acetyl-CoA <=> Acetyl phosphate. Acetyl-CoA + Orthophosphate <=> CoA + Acetyl phosphate (R00230, EC 2.3.1.8). Catalysed by phosphate acetyltransferase: MROS_2846; putative phosphotransacetylase: MROS_0105.
2. Acetyl phosphate <=> Acetate. ATP + Acetate <=> ADP + Acetyl phosphate (R00315, EC 2.7.2.1). Catalysed by acetate kinase: MROS_0094, MROS_1926.

[Reaction sequence 38]
1. (S)-Malate <=> Pyruvate + CO2. (S)-Malate + NADP+ <=> Pyruvate + CO2 + NADPH + H+ (R00216, EC 1.1.1.40). Catalysed by malate dehydrogenase (oxaloacetate-decarboxylating)(NADP+): MROS_1690.
2. Pyruvate <=> Phosphoenolpyruvate. ATP + Pyruvate + Orthophosphate <=> AMP + Phosphoenolpyruvate + Diphosphate (R00206, EC 2.7.9.1). Catalysed by pyruvate, orthophosphate dikinase: MROS_1835.

[Reaction sequence 39 (genes listed for only part of it)]
1. Acetyl-CoA <=> Pyruvate. Reaction R01196 (MROS_1977, MROS_2262, MROS_1978, MROS_2263, MROS_2663), as in the alternative to steps 1-3 of reaction sequence 27. Alternatively: Reaction R10866 (MROS_2663), as in the alternative to steps 1-3 of reaction sequence 27.
2. Pyruvate <=> Phosphoenolpyruvate. ATP + Pyruvate + H2O <=> AMP + Phosphoenolpyruvate + Orthophosphate (R00199, EC 2.7.9.2). Catalysed by pyruvate, water dikinase: MROS_2798. Alternatively: Reaction R00206 (MROS_1835), as in step 2 of reaction sequence 38.
3. Phosphoenolpyruvate <=> Oxaloacetate. Orthophosphate + Oxaloacetate <=> H2O + Phosphoenolpyruvate + CO2 (R00345, EC 4.1.1.31). Catalysed by phosphoenolpyruvate carboxylase: MROS_0477.
4. Oxaloacetate <=> (S)-Malate. Reaction R00342 (MROS_2852), as in step 10 of reaction sequence 2.
5. (S)-Malate <=> Fumarate. Reaction R01082 (MROS_0178), as in step 9 of reaction sequence 2.
6. Fumarate <=> Succinate. Reaction R02164 (MROS_0458, MROS_0457, MROS_0459), as in step 8 of reaction sequence 2.
7. Succinate <=> Succinyl-CoA. Reaction R00405 (MROS_2713, MROS_0845), as in step 7 of reaction sequence 2.
8. Succinyl-CoA <=> 2-Oxoglutarate. Reaction R01197 (MROS_1977, MROS_2262, MROS_1978, MROS_2263, MROS_2261, MROS_2264), as in the alternative to steps 4-5 of reaction sequence 2.
9. 2-Oxoglutarate <=> Isocitrate. Reaction R00267 (MROS_1410), as in step 3 of reaction sequence 2.
10. Isocitrate <=> cis-Aconitate. Reaction R01900 (MROS_1507), as in step 2 of reaction sequence 2.
11. cis-Aconitate <=> Citrate. Reaction R01325 (MROS_1507), as in step 2 of reaction sequence 2.
12. Citrate <=> (3S)-Citryl-CoA. Reaction R01322. No gene is listed for this step.
13. (3S)-Citryl-CoA <=> Oxaloacetate + Acetyl-CoA. Reaction R00354. No gene is listed for this step.

[Reaction sequence 40 (genes listed for only part of it)]
1. GTP <=> Formamidopyrimidine nucleoside triphosphate. Reaction R00428 (MROS_1985), as in step 1 of reaction sequence 11.
2. Formamidopyrimidine nucleoside triphosphate <=> 2,5-Diaminopyrimidine nucleoside triphosphate. Reaction R05046 (MROS_1985), as in step 2 of reaction sequence 11.
3. 2,5-Diaminopyrimidine nucleoside triphosphate <=> 2,5-Diamino-6-(5'-triphosphoryl-3',4'-trihydroxy-2'-oxopentyl)-amino-4-oxopyrimidine. Reaction R05048 (MROS_1985), as in step 3 of reaction sequence 11.
4. 2,5-Diamino-6-(5'-triphosphoryl-3',4'-trihydroxy-2'-oxopentyl)-amino-4-oxopyrimidine <=> 7,8-Dihydroneopterin 3'-triphosphate. Reaction R04639 (MROS_1985), as in step 4 of reaction sequence 11.
5. 7,8-Dihydroneopterin 3'-triphosphate <=> Dihydroneopterin phosphate. 7,8-Dihydroneopterin 3'-triphosphate + H2O <=> Dihydroneopterin phosphate + Diphosphate (R04638, EC 3.6.1.67). Catalysed by dihydroneopterin triphosphate diphosphatase: MROS_2603.
6. Dihydroneopterin phosphate <=> 7,8-Dihydroneopterin. Reaction R04621. No gene is listed for this step.
7. 7,8-Dihydroneopterin <=> 6-(Hydroxymethyl)-7,8-dihydropterin. 7,8-Dihydroneopterin <=> Glycolaldehyde + 6-(Hydroxymethyl)-7,8-dihydropterin (R03504, EC 4.1.2.25). Catalysed by 7,8-dihydroneopterin aldolase/epimerase/oxygenase: MROS_0144.
8. 6-(Hydroxymethyl)-7,8-dihydropterin <=> 6-Hydroxymethyl-7,8-dihydropterin diphosphate. ATP + 6-(Hydroxymethyl)-7,8-dihydropterin <=> AMP + 6-Hydroxymethyl-7,8-dihydropterin diphosphate (R03503, EC 2.7.6.3). Catalysed by 2-amino-4-hydroxy-6-hydroxymethyldihydropteridine diphosphokinase: MROS_0143.

This pathway is Metabolic pathways - Melioribacter roseus.
KEGG pathway mro01100
